Atrazine degradation - Rhizobium sp. K102
KEGG pathway rhik00791
Organism: Rhizobium sp. K102 (Prokaryotes > Bacteria > Alphaproteobacteria > Rhizobium)
Derived from the reference map by orthology, which does not show that the pathway is active here.
Only part of this genome's gene assignments is listed here.
Class: Metabolism > Xenobiotics biodegradation and metabolism

Reactions:
Urea => CO2. Urea + H2O <=> CO2 + 2 Ammonia (R00131, EC 3.5.1.5). Catalysed by urease subunit alpha: ureC (MHI61_06855).
Urea-1-carboxylate => CO2. Urea-1-carboxylate + H2O <=> 2 CO2 + 2 Ammonia (R00005, EC 3.5.1.54). Catalysed by allophanate hydrolase: atzF (MHI61_02410).
Urea => HCO3-. Urea + 2 H2O <=> HCO3- + 2 Ammonia (R13420, EC 3.5.1.5). Catalysed by urease subunit alpha: ureC.
